De Novo Triacylglycerol Biosynthesis TG(20:0/i-22:0/a-17:0) (SMP0034374, PW035276)

Organism: Homo sapiens
Category: Metabolite Pathway / Metabolic

Steps
1. NADH + Dihydroxyacetone phosphate + Hydrogen Ion => NAD + Glycerol 3-phosphate; catalyst: Glycerol-3-phosphate dehydrogenase [NAD(+)], cytoplasmic (GPD1)
2. Eicosanoyl-CoA + Glycerol 3-phosphate => Coenzyme A + LPA(20:0/0:0); catalyst: Glycerol-3-phosphate acyltransferase 1, mitochondrial (GPAM)
3. LPA(20:0/0:0) + Isodocosanoyl-CoA => Coenzyme A + PA(20:0/i-22:0); catalyst: 1-acyl-sn-glycerol-3-phosphate acyltransferase alpha (AGPAT1)
4. Water + PA(20:0/i-22:0) => DG(20:0/i-22:0/0:0) + Phosphate; catalyst: Phosphatidate phosphatase LPIN1 (LPIN1)
5. DG(20:0/i-22:0/0:0) + Anteisoheptadecanoyl-CoA => Coenzyme A + TG(20:0/i-22:0/a-17:0); catalyst: Diacylglycerol O-acyltransferase 1 (DGAT1)

Linked pathways
Glycolysis via Dihydroxyacetone phosphate

Proteins
Glycerol-3-phosphate acyltransferase 1, mitochondrial (GPAM, Q9HCL2); Glycerol-3-phosphate dehydrogenase [NAD(+)], cytoplasmic (GPD1, P21695); 1-acyl-sn-glycerol-3-phosphate acyltransferase alpha (AGPAT1, Q99943); Diacylglycerol O-acyltransferase 1 (DGAT1, O75907); Phosphatidate phosphatase LPIN1 (LPIN1, Q14693)

Metabolites
Anteisoheptadecanoyl-CoA; Coenzyme A; DG(20:0/i-22:0/0:0); Dihydroxyacetone phosphate; Eicosanoyl-CoA; Glycerol 3-phosphate; Hydrogen Ion; Isodocosanoyl-CoA; LPA(20:0/0:0); NAD; NADH; PA(20:0/i-22:0); Phosphate; TG(20:0/i-22:0/a-17:0); Water

Summary
A triglyceride (TG, triacylglycerol, TAG, or triacylglyceride) is an ester derived from glycerol and three fatty acids. Triglycerides are the main constituents of body fat in humans and other animals, as well as vegetable fat. They are also present in the blood to enable the bidirectional transference of adipose fat and blood glucose from the liver, and are a major component of human skin oils. (Wikipedia) De novo biosynthesis of triglycerides is also known as the phosphatidic acid pathway, and it is mainly associated with the liver and adipose tissue. All membrane-localized enzymes are coloured dark green in the image. First, dihydroxyacetone phosphate (or glycerone phosphate) from glycolysis is used by the cytosolic enzyme glycerol-3-phosphate dehydrogenase [NAD(+)] to synthesize sn-glycerol 3-phosphate. Second, the mitochondrial outer membrane enzyme glycerol-3-phosphate acyltransferase esterifies an acyl-group to the sn-1 position of sn-glycerol 3-phosphate to form 1-acyl-sn-glycerol 3-phosphate (lysophosphatidic acid or LPA). The next three steps are localized to the endoplasmic reticulum membrane. The enzyme 1-acyl-sn-glycerol-3-phosphate acyltransferase converts LPA into phosphatidic acid (1,2-diacyl-sn-glycerol 3-phosphate) by esterifying an acyl-group to the sn-2 position of the glycerol backbone. Next, magnesium-dependent phosphatidate phosphatase catalyzes the conversion of phosphatidic acid into diacylglycerol. Last, the enzyme diacylglycerol O-acyltransferase synthesizes triacylglycerol from diacylglycerol and a fatty acyl-CoA.

References
PMID 18238778, PMID 21873652, PMID 16214399, PMID 8944226, PMID 24549054, PMID 7772607, PMID 14702039, PMID 17974005